# De Novo Triacylglycerol Biosynthesis TG(i-20:0/14:0/22:0) (PW165492)

Organism: Bos taurus
Category: Metabolic
Propagated by homology from PW040839

## Description
A triglyceride (TG, triacylglycerol, TAG, or triacylglyceride) is an ester derived from glycerol and three fatty acids. Triglycerides are the main constituents of body fat in humans and other animals, as well as vegetable fat. They are also present in the blood to enable the bidirectional transference of adipose fat and blood glucose from the liver, and are a major component of human skin oils. (Wikipedia) De novo biosynthesis of triglycerides is also known as the phosphatidic acid pathway, and it is mainly associated with the liver and adipose tissue. All membrane-localized enzymes are coloured dark green in the image. First, dihydroxyacetone phosphate (or glycerone phosphate) from glycolysis is used by the cytosolic enzyme glycerol-3-phosphate dehydrogenase [NAD(+)] to synthesize sn-glycerol 3-phosphate. Second, the mitochondrial outer membrane enzyme glycerol-3-phosphate acyltransferase esterifies an acyl-group to the sn-1 position of sn-glycerol 3-phosphate to form 1-acyl-sn-glycerol 3-phosphate (lysophosphatidic acid or LPA). The next three steps are localized to the endoplasmic reticulum membrane. The enzyme 1-acyl-sn-glycerol-3-phosphate acyltransferase converts LPA into phosphatidic acid (1,2-diacyl-sn-glycerol 3-phosphate) by esterifying an acyl-group to the sn-2 position of the glycerol backbone. Next, magnesium-dependent phosphatidate phosphatase catalyzes the conversion of phosphatidic acid into diacylglycerol. Last, the enzyme diacylglycerol O-acyltransferase synthesizes triacylglycerol from diacylglycerol and a fatty acyl-CoA.

## Reactions among these elements
1. Dihydroxyacetone phosphate + NADH => Glycerol 3-phosphate + NAD; enzyme: Glycerol-3-phosphate dehydrogenase [NAD(+)], cytoplasmic (GPD1)
2. Isoeicosanoyl-CoA + Glycerol 3-phosphate => Coenzyme A + LysoPA(i-20:0/0:0); enzyme: Glycerol-3-phosphate acyltransferase (GNPAT)
3. LysoPA(i-20:0/0:0) + Tetradecanoyl-CoA  => Coenzyme A + PA(i-20:0/14:0); enzyme: 1-Acyl-sn-glycerol-3-phosphate acyltransferase (AGPAT1)
4. PA(i-20:0/14:0) + Water => DG(i-20:0/14:0/0:0) + Phosphate; enzyme: Phosphatidate phosphatase
5. DG(i-20:0/14:0/0:0) + Docosanoyl-CoA => TG(i-20:0/14:0/22:0) + Coenzyme A; enzyme: Diacylglycerol O-acyltransferase

## Proteins
Glycerol-3-phosphate dehydrogenase [NAD(+)], cytoplasmic (GPD1, Q5EA88); Glycerol-3-phosphate dehydrogenase [NAD(+)], cytoplasmic (GPD1, Q2HJE6); Glycerol-3-phosphate acyltransferase; 1-acyl-sn-glycerol-3-phosphate acyltransferase

## Genes in the diagram
GPAM, AGPAT1, LPIN1, DGAT1

## Metabolites
Coenzyme A; DG(i-20:0/14:0/0:0); Dihydroxyacetone phosphate; Docosanoyl-CoA; Glycerol 3-phosphate; Hydrogen Ion; Isoeicosanoyl-CoA; LysoPA(i-20:0/0:0); NAD; NADH; PA(i-20:0/14:0); Phosphate; Tetradecanoyl-CoA ; TG(i-20:0/14:0/22:0); Water